A KEGG organism pathway
Organism: Salmonella enterica subsp. arizonae (Prokaryotes > Bacteria > Enterobacteria > Salmonella)
Projected from a reference pathway through KEGG orthologs, so not all of it need apply to this organism.

## Reactions
* Methylphosphonate => alpha-D-Ribose 1-methylphosphonate 5-triphosphate. ATP + Methylphosphonate <=> alpha-D-Ribose 1-methylphosphonate 5-triphosphate + Adenine (R10185, EC 2.7.8.37). Catalysed by alpha-D-ribose 1-methylphosphonate 5-triphosphate synthase subunit PhnL: SARI_03379; alpha-D-ribose 1-methylphosphonate 5-triphosphate synthase subunit PhnI: SARI_03376; alpha-D-ribose 1-methylphosphonate 5-triphosphate synthase subunit PhnH: SARI_03375; alpha-D-ribose 1-methylphosphonate 5-triphosphate synthase subunit PhnG: SARI_03374.
* alpha-D-Ribose 1-methylphosphonate 5-triphosphate => alpha-D-Ribose 1-methylphosphonate 5-phosphate. alpha-D-Ribose 1-methylphosphonate 5-triphosphate + H2O <=> alpha-D-Ribose 1-methylphosphonate 5-phosphate + Diphosphate (R10186, EC 3.6.1.63). Catalysed by alpha-D-ribose 1-methylphosphonate 5-triphosphate diphosphatase: SARI_03380.
* alpha-D-Ribose 1-methylphosphonate 5-phosphate => Methane + alpha-D-Ribose 1,2-cyclic phosphate 5-phosphate. alpha-D-Ribose 1-methylphosphonate 5-phosphate + S-Adenosyl-L-methionine + Reduced acceptor <=> alpha-D-Ribose 1,2-cyclic phosphate 5-phosphate + Methane + L-Methionine + 5'-Deoxyadenosine + Acceptor (R10204, EC 4.7.1.1). Catalysed by alpha-D-ribose 1-methylphosphonate 5-phosphate C-P lyase: SARI_03377.
* alpha-D-Ribose 1,2-cyclic phosphate 5-phosphate => D-Ribose 1,5-bisphosphate. alpha-D-Ribose 1,2-cyclic phosphate 5-phosphate + H2O <=> D-Ribose 1,5-bisphosphate (R10205, EC 3.1.4.55). Catalysed by phosphoribosyl 1,2-cyclic phosphate phosphodiesterase: SARI_03383.
* 2-Aminoethylphosphonate => 2-Acetamidoethylphosphonate. Acetyl-CoA + 2-Aminoethylphosphonate <=> 2-Acetamidoethylphosphonate + CoA (R11479, EC 2.3.1.280). Catalysed by (aminoalkyl)phosphonate N-acetyltransferase / [protein]-L-lysine N-acetyltransferase: SARI_03382.

This pathway is Phosphonate and phosphinate metabolism - Salmonella enterica subsp. arizonae.
KEGG pathway ses00440
Class: Metabolism > Metabolism of other amino acids

Natural products containing carbon-phosphorous bonds, so-called C-P compounds, are derivatives of phosphonate and phosphinate with substitution of alkyl group for hydrogen of phosphorus-hydrogen bonds. C-P compounds have been found in many organisms, but only protists and bacteria, mostly Actinobacteria, have biosynthetic capacity. A common reaction in the biosynthetic pathway is C-P bond forming reaction from phosphoenolpyruvate (PEP) to phosphonopyruvate (PnPy) catalyzed by PEP phosphomutase. 2-Aminoethylphosphonate (AEP) is the most abundant C-P compound in the natural world. AEP derivatives include phosphonoprotein, phosphonoglycan, and phosphonolipid. Other known C-P compounds are bioactive substances used in medicine (antibiotics) and agriculture (herbicide) such as fosfomycin, FR-33289, rhizocticin, and bialaphos.
